# Valine, leucine and isoleucine biosynthesis - Plantibacter sp. RU18
KEGG pathway plaa00290
Organism: Plantibacter sp. RU18
Derived from the reference map by orthology, which does not show that the pathway is active here.
Only part of this genome's gene assignments is listed here.
Class: Metabolism > Amino acid metabolism

Reactions
- L-Threonine => 2-Oxobutanoate. L-Threonine <=> 2-Oxobutanoate + Ammonia (R00996, EC 4.3.1.19). Catalysed by threonine dehydratase: ilvA (ABMA10_14750).

Modules complete in this genome
- Isoleucine biosynthesis, threonine => 2-oxobutanoate => isoleucine (M00570)
